Citric acid cycle in Escherichia coli PA34
Subsystem of AGORA2 Escherichia coli PA34, a genome-scale metabolic model of Escherichia coli PA34, version 2.01. It holds 23 reactions and 31 genes.

1. aconitase (half-reaction A, Citrate hydro-lyase), EC 4.2.1.3
   Citrate <-> cis-Aconitate + H2O  (cytosol)
   Genes: BD44_RS23695 or (BD44_RS16045 and BD44_RS16045)

2. aconitase (half-reaction B, Isocitrate hydro-lyase), EC 4.2.1.3
   cis-Aconitate + H2O <-> Isocitrate  (cytosol)
   Genes: BD44_RS23695 or (BD44_RS16045 and BD44_RS16045)

3. isocitrate dehydrogenase NAD irreversible
   Isocitrate + NAD+ -> 2-Oxoglutarate + CO2 + NADH  (cytosol)

4. 2-oxoglutarate dehydrogenase, EC 1.2.4.2
   2-Oxoglutarate + H+ + Thiamine diphosphate -> 3-Carboxy-1-hydroxypropyl-ThPP + CO2  (cytosol)
   Genes: 1005505.3.242_13.peg or 1005505.3.922_11.peg or 1005505.3.923_12.peg

5. 3-Carboxy-1-hydroxypropyl-ThPP:lipoamide, EC 1.2.4.2
   3-Carboxy-1-hydroxypropyl-ThPP + lipoamide <-> S-Succinyldihydrolipoamide + Thiamine diphosphate  (cytosol)
   Genes: 1005505.3.242_13.peg or 1005505.3.922_11.peg or 1005505.3.923_12.peg

6. Isocitrate Dehydrogenase (NADP), EC 1.1.1.42
   Isocitrate + NADP+ -> 2-Oxoglutarate + CO2 + NADPH  (cytosol)
   Genes: 1005505.3.1653_7.peg

7. Isocitrate lyase, EC 4.1.3.1
   Isocitrate -> glyoxylate + Succinate  (cytosol)
   Genes: 1005505.3.5063_41.peg

8. succinate dehydrogenase
   FAD + Succinate -> FADH2 + Fumarate  (cytosol)

9. fumarate reductase, EC 1.3.99.1
   Fumarate + Menaquinol 8 -> Menaquinone 8 + Succinate  (cytosol)
   Genes: 1005505.3.5238_26.peg or 1005505.3.5239_24.peg

10. succinate dehydrogenase (irreversible) (menaquinone8)
   Menaquinone 8 + Succinate -> Fumarate + Menaquinol 8  (cytosol)
   Genes: 1005505.3.917_29.peg or 1005505.3.918_33.peg

11. fumarate reductase, EC 1.3.99.1
   2-Demethylmenaquinol 8 + Fumarate -> 2-Demethylmenaquinone 8 + Succinate  (cytosol)
   Genes: 1005505.3.5238_26.peg or 1005505.3.5239_24.peg

12. succinate dehydrogenase (irreversible), EC 1.3.5.2
   Ubiquinone-8 + Succinate -> Fumarate + Ubiquinol-8  (cytosol)
   Genes: 1005505.3.917_29.peg or 1005505.3.918_33.peg

13. fumarate reductase, EC 1.3.99.1
   Fumarate + Ubiquinol-8 -> Ubiquinone-8 + Succinate  (cytosol)

14. succinyl-CoA synthetase (ADP-forming), EC 6.2.1.5
   ATP + CoA + Succinate <-> ADP + phosphate + Succinyl-CoA  (cytosol)
   Genes: 1005505.3.924_21.peg or 1005505.3.925_20.peg

15. succinyl-CoA:enzyme N6-(dihydrolipoyl)lysine S-succinyltransferase, irreversible
   dihydrolipoamide + Succinyl-CoA -> S-Succinyldihydrolipoamide + CoA  (cytosol)
   Genes: 1005505.3.242_13.peg or 1005505.3.922_11.peg or 1005505.3.923_12.peg

16. Fumarase, EC 4.2.1.2
   Fumarate + H2O <-> L-malate  (cytosol)
   Genes: 1005505.3.2234_36.peg or 1005505.3.2235_34.peg or 1005505.3.5207_35.peg or 1005505.3.5225_36.peg or 1005505.3.929_37.peg

17. (S)-Malate:FAD oxidoreductase, irreversible
   FAD + L-malate -> FADH2 + Oxaloacetate  (cytosol)
   Genes: BD44_RS10745

18. Malate Dehydrogenase, EC 1.1.1.299, 1.1.1.37
   L-malate + NAD+ <-> H+ + NADH + Oxaloacetate  (cytosol)
   Genes: 1005505.3.4169_38.peg

19. Oxaloacetate synthase, reversible, EC 2.3.3.1, 2.3.3.3, 4.1.3.7
   Citrate + CoA + H+ <-> Acetyl-CoA + H2O + Oxaloacetate  (cytosol)
   Genes: 1005505.3.914.peg

20. phosphoenolpyruvate carboxykinase, EC 4.1.1.49
   ATP + Oxaloacetate -> ADP + CO2 + Phosphoenolpyruvate  (cytosol)

21. malic enzyme (NAD), EC 1.1.1.38
   L-malate + NAD+ -> CO2 + NADH + Pyruvate  (cytosol)
   Genes: BD44_RS15265

22. Citrate Lyase, EC 4.1.3.6
   Citrate -> Acetate + Oxaloacetate  (cytosol)
   Genes: BD44_RS21140 or BD44_RS21145 or BD44_RS21135

23. succinate dehyrdogenase, EC 1.3.99.1
   FADH2 + Ubiquinone-8 <-> FAD + Ubiquinol-8  (cytosol)
   Genes: ((BD44_RS00855 or BD44_RS20690) and (BD44_RS20685 or BD44_RS00860)) or BD44_RS0125350 or BD44_RS20695

Genes: 1005505.3.242_13.peg, 1005505.3.922_11.peg, 1005505.3.923_12.peg, BD44_RS23695, BD44_RS16045, BD44_RS21140, BD44_RS21145, BD44_RS21135, 1005505.3.5238_26.peg, 1005505.3.5239_24.peg, 1005505.3.2234_36.peg, 1005505.3.2235_34.peg, 1005505.3.5207_35.peg, 1005505.3.5225_36.peg, 1005505.3.929_37.peg, 1005505.3.1653_7.peg, 1005505.3.5063_41.peg, BD44_RS10745, 1005505.3.4169_38.peg, BD44_RS15265, 1005505.3.914.peg, BD44_RS00855, BD44_RS20690, BD44_RS20685, BD44_RS00860, BD44_RS0125350, BD44_RS20695, 1005505.3.917_29.peg, 1005505.3.918_33.peg, 1005505.3.924_21.peg, 1005505.3.925_20.peg